Peptide metabolism in Homo sapiens (part 1 of 2)
Subsystem of blankName (saracardoso/Metabolic_Models), a genome-scale metabolic model of Homo sapiens. It holds 242 reactions.

- 2 H2O + Alanyl-Arginyl-Cysteine -> alanine + arginine + cysteine in the cytosol. Metabolism (Formation/Degradation) of AlaArgCys, no gene assigned. Closed in the default model.
- arginine + D-alanyl-D-alanine -> H2O + Arginyl-Alanyl-Alanine in the cytosol. Metabolism (Formation/Degradation) of ArgAlaAla, no gene assigned. Closed in the default model.
- arginine + Glycyl-Glycine -> H2O + Arginyl-Glycyl-Glycine in the cytosol. Metabolism (Formation/Degradation) of ArgGlyGly, no gene assigned. Closed in the default model.
- 2 H2O + Alanyl-Arginyl-Glycine -> alanine + arginine + glycine in the cytosol. Metabolism (Formation/Degradation) of AlaArgGly, no gene assigned. Closed in the default model.
- 2 H2O + Alanyl-Asparaginyl-Leucine -> alanine + asparagine + leucine in the cytosol. Metabolism (Formation/Degradation) of AlaAsnLeu, no gene assigned. Closed in the default model.
- 2 H2O + Alanyl-Glycyl-Lysine -> alanine + glycine + lysine in the cytosol. Metabolism (Formation/Degradation) of AlaGlyLys, no gene assigned. Closed in the default model.
- 2 H2O + Alanyl-Histidyl-Alanine -> 2 alanine + histidine in the cytosol. Metabolism (Formation/Degradation) of AlaHisAla, no gene assigned. Closed in the default model.
- 2 H2O + Prolyl-Histidyl-Tyrosine <-> H+ + histidine + proline + tyrosine in the cytosol. Metabolism (Formation/Degradation) of ProHistyr, no gene assigned.
- 2 H2O + Alanyl-Lysine-Threonine -> alanine + lysine + threonine in the cytosol. Metabolism (Formation/Degradation) of AlaLysThr, no gene assigned. Closed in the default model.
- 2 H2O + Arginyl-Alanine-Phenylalanine -> alanine + arginine + phenylalanine in the cytosol. Metabolism (Formation/Degradation) of ArgAlaPhe, no gene assigned. Closed in the default model.
- 2 H2O + Arginyl-Alanyl-Threonine -> alanine + arginine + threonine in the cytosol. Metabolism (Formation/Degradation) of ArgAlaThr, no gene assigned. Closed in the default model.
- H2O + Arginyl-Arginine -> 2 arginine in the cytosol. Metabolism (Formation/Degradation) of ArgArg, no gene assigned. Closed in the default model.
- 2 H2O + Arginyl-Arginyl-Lysine -> 2 arginine + lysine in the cytosol. Metabolism (Formation/Degradation) of ArgArgLys, no gene assigned. Closed in the default model.
- 2 H2O + Arginyl-Arginyl-Metheonine -> 2 arginine + methionine in the cytosol. Metabolism (Formation/Degradation) of ArgArgMet, no gene assigned. Closed in the default model.
- 2 H2O + Arginyl-Cystinyl-Glycine -> arginine + cysteine + glycine in the cytosol. Metabolism (Formation/Degradation) of ArgCysGly, no gene assigned. Closed in the default model.
- 2 H2O + Arginyl-Cystinyl-Serine -> arginine + cysteine + serine in the cytosol. Metabolism (Formation/Degradation) of ArgCysSer, no gene assigned. Closed in the default model.
- 2 H2O + Arginyl-Glutamyl-Glutamate -> arginine + 2 glutamate in the cytosol. Metabolism (Formation/Degradation) of ArgGluGlu, no gene assigned. Closed in the default model.
- 2 H2O + Arginyl-Glutamyl-Proline -> arginine + glutamate + proline in the cytosol. Metabolism (Formation/Degradation) of ArgGluPro, no gene assigned. Closed in the default model.
- 2 H2O + Arginyl-Histidyl-Threonine -> arginine + histidine + threonine in the cytosol. Metabolism (Formation/Degradation) of ArgHisThr, no gene assigned. Closed in the default model.
- 2 H2O + Arginyl-Leucyl-Phenylalanine -> arginine + leucine + phenylalanine in the cytosol. Metabolism (Formation/Degradation) of ArgLeuPhe, no gene assigned. Closed in the default model.
- 2 H2O + Arginyl-Lysyl-Aspartate -> arginine + aspartate + lysine in the cytosol. Metabolism (Formation/Degradation) of ArgLysAsp, no gene assigned. Closed in the default model.
- 2 H2O + Arginyl-Phenylalanine-Arginine -> 2 arginine + phenylalanine in the cytosol. Metabolism (Formation/Degradation) of ArgPheArg, no gene assigned. Closed in the default model.
- 2 H2O + Arginyl-Prolyl-Methionine -> arginine + methionine + proline in the cytosol. Metabolism (Formation/Degradation) of ArgProMet, no gene assigned. Closed in the default model.
- 2 H2O + Arginyl-Prolyl-Threonine -> arginine + proline + threonine in the cytosol. Metabolism (Formation/Degradation) of ArgProThr, no gene assigned. Closed in the default model.
- 2 H2O + Arginyl-Seryl-Serine -> arginine + 2 serine in the cytosol. Metabolism (Formation/Degradation) of ArgSerSer, no gene assigned. Closed in the default model.
- 2 H2O + Argtyrval -> arginine + tyrosine + valine in the cytosol. Metabolism (Formation/Degradation) of ArgtyrVal, no gene assigned. Closed in the default model.
- 2 H2O + Arginyl-Valyl-Cysteine -> arginine + cysteine + valine in the cytosol. Metabolism (Formation/Degradation) of ArgValCys, no gene assigned. Closed in the default model.
- 2 H2O + Arginyl-Valyl-Tryptophan -> arginine + tryptophan + valine in the cytosol. Metabolism (Formation/Degradation) of ArgValTrp, no gene assigned. Closed in the default model.
- tryptophan + Glycylleucine -> H2O + Tryptophanyl-Glycyl-Leucine in the cytosol. Metabolism (Formation/Degradation) of TrpGlyLeu, no gene assigned. Closed in the default model.
- tryptophan + Glycyl-Phenylalanine -> H2O + Tryptophanyl-Glycyl-Phenylalanine in the cytosol. Metabolism (Formation/Degradation) of TrpGlyPhe, no gene assigned. Closed in the default model.
- tryptophan + L-Prolinylglycine -> H+ + H2O + Tryptophanyl-Prolyl-Glycine in the cytosol. Metabolism (Formation/Degradation) of TrpProGly, no gene assigned. Closed in the default model.
- 2 H2O + Asparaginyl-Asparaginyl-Arginine -> arginine + 2 asparagine in the cytosol. Metabolism (Formation/Degradation) of AsnAsnArg, no gene assigned. Closed in the default model.
- 2 H2O + Asparaginyl-Cysteinyl-Cysteine -> asparagine + 2 cysteine in the cytosol. Metabolism (Formation/Degradation) of AsnCysCys, no gene assigned. Closed in the default model.
- 2 H2O + Asparaginyl-Methionyl-Proline -> asparagine + methionine + proline in the cytosol. Metabolism (Formation/Degradation) of AsnMetPro, no gene assigned. Closed in the default model.
- 2 H2O + Asparaginyl-Phenylalanyl-Aspartate -> asparagine + aspartate + phenylalanine in the cytosol. Metabolism (Formation/Degradation) of AsnPheAsp, no gene assigned. Closed in the default model.
- 2 H2O + Asparaginyl-Phenylalanyl-Cysteine -> asparagine + cysteine + phenylalanine in the cytosol. Metabolism (Formation/Degradation) of AsnPheCys, no gene assigned. Closed in the default model.
- 2 H2O + Asparaginyl-Tyrosyl-Glycine -> asparagine + glycine + tyrosine in the cytosol. Metabolism (Formation/Degradation) of AsntyrGly, no gene assigned. Closed in the default model.
- 2 H2O + Asparaginyl-Tyrosyl-Phenylalanine -> asparagine + phenylalanine + tyrosine in the cytosol. Metabolism (Formation/Degradation) of AsntyrPhe, no gene assigned. Closed in the default model.
- 2 H2O + Asparaginyl-Tyrosyl-Threonine -> asparagine + threonine + tyrosine in the cytosol. Metabolism (Formation/Degradation) of AsntyrThr, no gene assigned. Closed in the default model.
- 2 H2O + Asparaginyl-Alanyl-Arginine -> alanine + arginine + aspartate in the cytosol. Metabolism (Formation/Degradation) of AspAlaArg, no gene assigned. Closed in the default model.
- 2 H2O + Aspartyl-Asparaginyl-Glutamate -> asparagine + aspartate + glutamate in the cytosol. Metabolism (Formation/Degradation) of AspAsnGlu, no gene assigned. Closed in the default model.
- H2O + Aspartyl-Glutamate -> aspartate + glutamate in the cytosol. Metabolism (Formation/Degradation) of AspGlu, no gene assigned. Closed in the default model.
- 2 H2O + Aspartyl-Glutamyl-Proline -> aspartate + glutamate + proline in the cytosol. Metabolism (Formation/Degradation) of AspGluPro, no gene assigned. Closed in the default model.
- 2 H2O + Aspartyl-Glutamyl-Tryptophan -> aspartate + glutamate + tryptophan in the cytosol. Metabolism (Formation/Degradation) of AspGluTrp, no gene assigned. Closed in the default model.
- 2 H2O + Aspartyl-Histidyl-Cysteine -> aspartate + cysteine + histidine in the cytosol. Metabolism (Formation/Degradation) of AspHisCys, no gene assigned. Closed in the default model.
- 2 H2O + Aspartyl-Histidyl-Proline -> aspartate + histidine + proline in the cytosol. Metabolism (Formation/Degradation) of AspHisPro, no gene assigned. Closed in the default model.
- 2 H2O + Aspartyl-Lysyl-Glutamate -> aspartate + glutamate + lysine in the cytosol. Metabolism (Formation/Degradation) of AspLysGlu, no gene assigned. Closed in the default model.
- 2 H2O + Aspartyl-Lysyl-Histidine -> aspartate + histidine + lysine in the cytosol. Metabolism (Formation/Degradation) of AspLysHis, no gene assigned. Closed in the default model.
- 2 H2O + Aspartyl-Methionyl-Aspartate -> 2 aspartate + methionine in the cytosol. Metabolism (Formation/Degradation) of AspMetAsp, no gene assigned. Closed in the default model.
- 2 H2O + Aspartyl-Prolyl-Lysine -> aspartate + lysine + proline in the cytosol. Metabolism (Formation/Degradation) of AspProLys, no gene assigned. Closed in the default model.
- 2 H2O + Aspartyl-Valyl-Asparagine -> asparagine + aspartate + valine in the cytosol. Metabolism (Formation/Degradation) of AspValAsn, no gene assigned. Closed in the default model.
- 2 H2O + Cystyl-Asparaginyl-Methionine -> asparagine + cysteine + methionine in the cytosol. Metabolism (Formation/Degradation) of CysAsnMet, no gene assigned. Closed in the default model.
- 2 H2O + Cystyl-Aspartyl-Phenylalanine -> aspartate + cysteine + phenylalanine in the cytosol. Metabolism (Formation/Degradation) of CysAspPhe, no gene assigned. Closed in the default model.
- H2O + Cystyl-Cysteine -> 2 cysteine in the cytosol. Metabolism (Formation/Degradation) of CysCys, no gene assigned. Closed in the default model.
- 2 H2O + Cystyl-Glutaminyl-Methionine -> cysteine + glutamine + methionine in the cytosol. Metabolism (Formation/Degradation) of CysGlnMet, no gene assigned. Closed in the default model.
- 2 H2O + Cystyl-Glutamyl-Histidine -> cysteine + glutamate + histidine in the cytosol. Metabolism (Formation/Degradation) of CysGluHis, no gene assigned. Closed in the default model.
- 2 H2O + Cystyl-Glutamyl-Tryptophan -> cysteine + glutamate + tryptophan in the cytosol. Metabolism (Formation/Degradation) of CysGluTrp, no gene assigned. Closed in the default model.
- 2 H2O + Cystyl-Leucyl-Threonine -> cysteine + leucine + threonine in the cytosol. Metabolism (Formation/Degradation) of CysLeuThr, no gene assigned. Closed in the default model.
- 2 H2O + Cystyl-Seryl-Methionine -> cysteine + methionine + serine in the cytosol. Metabolism (Formation/Degradation) of CysSerMet, no gene assigned. Closed in the default model.
- 2 H2O + Cystyl-Tyrosyl-Asparagine -> asparagine + cysteine + tyrosine in the cytosol. Metabolism (Formation/Degradation) of CystyrAsn, no gene assigned. Closed in the default model.
- 2 H2O + Glutaminyl-Asparaginyl-Glutamine -> asparagine + 2 glutamine in the cytosol. Metabolism (Formation/Degradation) of GlnAsnGln, no gene assigned. Closed in the default model.
- 2 H2O + Glutaminyl-Histidyl-Histidine -> glutamine + 2 histidine in the cytosol. Metabolism (Formation/Degradation) of GlnHisHis, no gene assigned. Closed in the default model.
- 2 H2O + Glutaminyl-Histidyl-Lysine -> glutamine + histidine + lysine in the cytosol. Metabolism (Formation/Degradation) of GlnHisLys, no gene assigned. Closed in the default model.
- 2 H2O + Glutaminyl-Lysyl-Lysine -> glutamine + 2 lysine in the cytosol. Metabolism (Formation/Degradation) of GlnLysLys, no gene assigned. Closed in the default model.
- 2 H2O + Glutaminyl-Lysyl-Tryptophan -> glutamine + lysine + tryptophan in the cytosol. Metabolism (Formation/Degradation) of GlnLysTrp, no gene assigned. Closed in the default model.
- 2 H2O + Glutaminyl-Prolyl-Glutamate -> glutamate + glutamine + proline in the cytosol. Metabolism (Formation/Degradation) of GlnProGlu, no gene assigned. Closed in the default model.
- 2 H2O + Glutaminyl-Tryptophanyl-Glutamate -> glutamate + glutamine + tryptophan in the cytosol. Metabolism (Formation/Degradation) of GlnTrpGlu, no gene assigned. Closed in the default model.
- 2 H2O + Glutaminyl-Tyrosyl-Leucine -> glutamine + leucine + tyrosine in the cytosol. Metabolism (Formation/Degradation) of GlntyrLeu, no gene assigned. Closed in the default model.
- 2 H2O + Glutaminyl-Arginyl-Leucine -> arginine + glutamate + leucine in the cytosol. Metabolism (Formation/Degradation) of GluArgLeu, no gene assigned. Closed in the default model.
- 2 H2O + Glutaminyl-Asparaginyl-Leucine -> asparagine + glutamate + leucine in the cytosol. Metabolism (Formation/Degradation) of GluAsnLeu, no gene assigned. Closed in the default model.
- H2O + Glutamyl-Glutamate -> 2 glutamate in the cytosol. Metabolism (Formation/Degradation) of GluGlu, no gene assigned. Closed in the default model.
- 2 H2O + Glutamyl-Isoleucyl-Lysine -> glutamate + isoleucine + lysine in the cytosol. Metabolism (Formation/Degradation) of GluIleLys, no gene assigned. Closed in the default model.
- H2O + Glutamyl-Leucine -> glutamate + leucine in the cytosol. Metabolism (Formation/Degradation) of GluLeu, no gene assigned. Closed in the default model.
- H2O + Glutamyl-Methionine -> glutamate + methionine in the cytosol. Metabolism (Formation/Degradation) of GluMet, no gene assigned. Closed in the default model.
- 2 H2O + Glutamyl-Methioninyl-Histidine -> glutamate + histidine + methionine in the cytosol. Metabolism (Formation/Degradation) of GluMetHis, no gene assigned. Closed in the default model.
- H2O + Glutamyl-Threonine -> glutamate + threonine in the cytosol. Metabolism (Formation/Degradation) of GluThr, no gene assigned. Closed in the default model.
- 2 H2O + Glutamyl-Threonyl-Lysine -> glutamate + lysine + threonine in the cytosol. Metabolism (Formation/Degradation) of GluThrLys, no gene assigned. Closed in the default model.
- 2 H2O + Glutamyl-Tryptophanyl-Alanine -> alanine + glutamate + tryptophan in the cytosol. Metabolism (Formation/Degradation) of GluTrpAla, no gene assigned. Closed in the default model.
- 2 H2O + Glycyl-Histidyl-Asparagine -> asparagine + glycine + histidine in the cytosol. Metabolism (Formation/Degradation) of GlyHisAsn, no gene assigned. Closed in the default model.
- 2 H2O + Glycyl-Histidyl-Lysine -> glycine + histidine + lysine in the cytosol. Metabolism (Formation/Degradation) of GlyHisLys, no gene assigned. Closed in the default model.
- 2 H2O + Glycyl-Lysyl-Cysteine -> cysteine + glycine + lysine in the cytosol. Metabolism (Formation/Degradation) of GlyLysCys, no gene assigned. Closed in the default model.
- 2 H2O + Glycyl-Lysyl-Phenylalanine -> glycine + lysine + phenylalanine in the cytosol. Metabolism (Formation/Degradation) of GlyLysPhe, no gene assigned. Closed in the default model.
- 2 H2O + Glycyl-Tyrosyl-Lysine -> glycine + lysine + tyrosine in the cytosol. Metabolism (Formation/Degradation) of GlytyrLys, no gene assigned. Closed in the default model.
- 2 H2O + Glycyl-Valyl-Histidine -> glycine + histidine + valine in the cytosol. Metabolism (Formation/Degradation) of GlyValHis, no gene assigned. Closed in the default model.
- 2 H2O + Histidyl-Arginyl-Cysteine -> arginine + cysteine + histidine in the cytosol. Metabolism (Formation/Degradation) of HisArgCys, no gene assigned. Closed in the default model.
- 2 H2O + Histidyl-Arginyl-Serine -> arginine + histidine + serine in the cytosol. Metabolism (Formation/Degradation) of HisArgSer, no gene assigned. Closed in the default model.
- H2O + Histidyl-Aspartate -> aspartate + histidine in the cytosol. Metabolism (Formation/Degradation) of HisAsp, no gene assigned. Closed in the default model.
- 2 H2O + Histidyl-Cystyl-Cysteine -> 2 cysteine + histidine in the cytosol. Metabolism (Formation/Degradation) of HisCysCys, no gene assigned. Closed in the default model.
- 2 H2O + Histidyl-Glutaminyl-Alanine -> alanine + glutamine + histidine in the cytosol. Metabolism (Formation/Degradation) of HisGlnAla, no gene assigned. Closed in the default model.
- H2O + Histidyl-Glutamate -> glutamate + histidine in the cytosol. Metabolism (Formation/Degradation) of HisGlu, no gene assigned. Closed in the default model.
- 2 H2O + Histidyl-Glutamyl-Glutamine -> glutamate + glutamine + histidine in the cytosol. Metabolism (Formation/Degradation) of HisGluGln, no gene assigned. Closed in the default model.
- 2 H2O + Histidyl-Lysyl-Lysine -> glycine + histidine + lysine in the cytosol. Metabolism (Formation/Degradation) of HisGlyLys, no gene assigned. Closed in the default model.
- 2 H2O + Histidyl-Histidyl-Lysine -> 2 histidine + lysine in the cytosol. Metabolism (Formation/Degradation) of HisHisLys, no gene assigned. Closed in the default model.
- 2 H2O + Histidyl-Lysyl-Alanine -> alanine + histidine + lysine in the cytosol. Metabolism (Formation/Degradation) of HisLysAla, no gene assigned. Closed in the default model.
- 2 H2O + Histidyl-Lysyl-Glutamate -> glutamate + histidine + lysine in the cytosol. Metabolism (Formation/Degradation) of HisLysGlu, no gene assigned. Closed in the default model.
- 2 H2O + Histidyl-Lysyl-Isoleucine -> histidine + isoleucine + lysine in the cytosol. Metabolism (Formation/Degradation) of HisLysIle, no gene assigned. Closed in the default model.
- 2 H2O + Histidyl-Lysyl-Threonine -> histidine + lysine + threonine in the cytosol. Metabolism (Formation/Degradation) of HisLysThr, no gene assigned. Closed in the default model.
- 2 H2O + Histidyl-Lysyl-Valine -> histidine + lysine + valine in the cytosol. Metabolism (Formation/Degradation) of HisLysVal, no gene assigned. Closed in the default model.
- H2O + Histidyl-Methionine -> histidine + methionine in the cytosol. Metabolism (Formation/Degradation) of HisMet, no gene assigned. Closed in the default model.
- 2 H2O + Histidyl-Methionyl-Glutamine -> glutamine + histidine + methionine in the cytosol. Metabolism (Formation/Degradation) of HisMetGln, no gene assigned. Closed in the default model.
- 2 H2O + Histidyl-Phenylalanyl-Arginine -> arginine + histidine + phenylalanine in the cytosol. Metabolism (Formation/Degradation) of HisPheArg, no gene assigned. Closed in the default model.
- 2 H2O + Histidyl-Prolyl-Lysine -> histidine + lysine + proline in the cytosol. Metabolism (Formation/Degradation) of HisProLys, no gene assigned. Closed in the default model.
- 2 H2O + Histidyl-Tryptophanyl-Histidine -> 2 histidine + tryptophan in the cytosol. Metabolism (Formation/Degradation) of HisTrpHis, no gene assigned. Closed in the default model.
- 2 H2O + Isoleucyl-Arginyl-Isoleucine -> arginine + 2 isoleucine in the cytosol. Metabolism (Formation/Degradation) of IleArgIle, no gene assigned. Closed in the default model.
- 2 H2O + Isoleucyl-Asparaginyl-Histidine -> asparagine + histidine + isoleucine in the cytosol. Metabolism (Formation/Degradation) of IleAsnHis, no gene assigned. Closed in the default model.
- H2O + Isolecyl-Aspartate -> aspartate + isoleucine in the cytosol. Metabolism (Formation/Degradation) of IleAsp, no gene assigned. Closed in the default model.
- 2 H2O + Isolecyl-Glutaminyl-Glutamate -> glutamate + glutamine + isoleucine in the cytosol. Metabolism (Formation/Degradation) of IleGlnGlu, no gene assigned. Closed in the default model.
- 2 H2O + Isolecyl-Glycyl-Arginine -> arginine + glycine + isoleucine in the cytosol. Metabolism (Formation/Degradation) of IleGlyArg, no gene assigned. Closed in the default model.
- 2 H2O + Isolecyl-Prolyl-Lysine -> isoleucine + lysine + proline in the cytosol. Metabolism (Formation/Degradation) of IleProLys, no gene assigned. Closed in the default model.
- 2 H2O + Isolecyl-Seryl-Arginine -> arginine + isoleucine + serine in the cytosol. Metabolism (Formation/Degradation) of IleSerArg, no gene assigned. Closed in the default model.
- 2 H2O + Isolecyl-Tryptophanyl-Tyrosine -> isoleucine + tryptophan + tyrosine in the cytosol. Metabolism (Formation/Degradation) of IleTrptyr, no gene assigned. Closed in the default model.
- 2 H2O + Leucyl-Alanyl-Arginine -> alanine + arginine + leucine in the cytosol. Metabolism (Formation/Degradation) of LeuAlaArg, no gene assigned. Closed in the default model.
- 2 H2O + Leucyl-Asparaginyl-Aspartate -> asparagine + aspartate + leucine in the cytosol. Metabolism (Formation/Degradation) of LeuAsnAsp, no gene assigned. Closed in the default model.
- 2 H2O + Leucyl-Aspartyl-Lysine -> aspartate + leucine + lysine in the cytosol. Metabolism (Formation/Degradation) of LeuAspLys, no gene assigned. Closed in the default model.
- 2 H2O + Leucyl-Leucyl-Tryptophan -> 2 leucine + tryptophan in the cytosol. Metabolism (Formation/Degradation) of LeuLeuTrp, no gene assigned. Closed in the default model.
- H2O + Leucyl-Proline -> leucine + proline in the cytosol. Metabolism (Formation/Degradation) of LeuPro, no gene assigned. Closed in the default model.
- 2 H2O + Leucyl-Prolyl-Arginine -> arginine + leucine + proline in the cytosol. Metabolism (Formation/Degradation) of LeuProArg, no gene assigned. Closed in the default model.
- 2 H2O + Leucyl-Seryl-Tryptophan -> leucine + serine + tryptophan in the cytosol. Metabolism (Formation/Degradation) of LeuSerTrp, no gene assigned. Closed in the default model.
- H2O + Leucyl-Tryptophan -> leucine + tryptophan in the cytosol. Metabolism (Formation/Degradation) of LeuTrp, no gene assigned. Closed in the default model.
- 2 H2O + Leucyl-Tryptophanyl-Arginine -> arginine + leucine + tryptophan in the cytosol. Metabolism (Formation/Degradation) of LeuTrpArg, no gene assigned. Closed in the default model.
- 2 H2O + Leucyl-Tyrosyl-Tyrosine -> leucine + 2 tyrosine in the cytosol. Metabolism (Formation/Degradation) of Leutyrtyr, no gene assigned. Closed in the default model.
- H2O + Leucyl-Valine -> leucine + valine in the cytosol. Metabolism (Formation/Degradation) of LeuVal, no gene assigned. Closed in the default model.